AGORA2 Escherichia coli O104 H4 str 11 4632 C3: Pentose and glucuronate interconversions
Organism: Escherichia coli O104 H4 str 11 4632 C3
33 reactions and 48 genes.

1. 2-dehydro-3-deoxy-D-pentonate aldolase (2DDPENGAL)
   2-Dehydro-3-deoxy-L-pentonate <=> glycolaldehyde + Pyruvate  (cytosol)
   Genes: WP_001198701.1

2. 2-Dehydro-3-deoxy-D-fuconate glycolaldehyde (DHDOFGA)
   2-Dehydro-3-deoxy-D-fuconate <=> (R)-lactaldehyde + Pyruvate  (cytosol)
   Genes: WP_001198701.1

3. lacaldehyde reductase (R-propane-1,2-diol forming) (LCARR), EC 1.1.1.77
   H+ + (R)-lactaldehyde + NADH <=> (R)-propane-1,2-diol + NAD+  (cytosol)
   Genes: EUMG_RS18275 or WP_000013588.1
   MetaNetX MNXR30684

4. Lacaldehyde reductase (R-propane-1,2-diol forming), NADPH (LCARRy), EC 1.1.1.21
   H+ + (R)-lactaldehyde + NADPH <=> (R)-propane-1,2-diol + NADP+  (cytosol)
   Genes: WP_001058807.1
   MetaNetX MNXR15079

5. arabinose-5-phosphate isomerase (A5PISO), EC 5.3.1.13
   D-ribulose 5-phosphate(2-) <=> D-Arabinose 5-phosphate  (cytosol)
   Genes: EUMG_RS15850 or EUMG_RS18055
   MetaNetX MNXR300

6. ATP:D-arabinose 5-phosphotransferase (ARABDPT)
   D-Arabinose + ATP <=> ADP + D-Arabinose 5-phosphate + H+  (cytosol)
   Genes: EUMG_RS13055
   MetaNetX MNXR8073

7. L-Arabitol:NAD+ 1-oxidoreductase (ABTLOR)
   L-arabinitol + NAD+ <=> L-arabinose + H+ + NADH  (cytosol)
   Genes: WP_001058807.1

8. L-arabinitol:NADP oxidoreductase (ABTOXy), EC 1.1.1.21
   L-arabinitol + NADP+ <=> L-arabinose + H+ + NADPH  (cytosol)
   Genes: WP_001058807.1
   MetaNetX MNXR757

9. L-arabinose isomerase (ARAI), EC 5.3.1.4
   L-arabinose <=> L-Ribulose  (cytosol)
   Genes: (EUMG_RS09065 or WP_000151732.1) or (EUMG_RS24670 or EUMG_RS21885 or WP_001170701.1)
   MetaNetX MNXR5440

10. altronate hydrolase (ALTRH), EC 4.2.1.7
   D-Altronate => 2-Dehydro-3-deoxy-D-gluconate + H2O  (cytosol)
   Genes: WP_001199376.1 or EUMG_RS16385
   MetaNetX MNXR686

11. 2-dehydro-3-deoxygluconokinase (DDGLK), EC 2.7.1.178, 2.7.1.45
   2-Dehydro-3-deoxy-D-gluconate + ATP => 2-Dehydro-3-deoxy-D-gluconate 6-phosphate + ADP + H+  (cytosol)
   Genes: EUMG_RS14170

12. 2-deoxy-D-gluconate 3-dehydrogenase (DGC3D2)
   2-Dehydro-3-deoxy-D-gluconate + NAD+ <=> 2,5-Diketo-3-deoxy-D-gluconate + H+ + NADH  (cytosol)
   Genes: EUMG_RS18060 or WP_000603508.1

13. 2-deoxy-D-gluconate 3-dehydrogenase (DOGDH)
   2-Deoxy-D-gluconate + NAD+ <=> 3-Dehydro-2-deoxy-D-gluconate + H+ + NADH  (cytosol)
   Genes: WP_000603508.1 or EUMG_RS18060

14. D ribose aldose ketose isomerase (DRIBI)
   D-ribose <=> D-ribulose  (cytosol)
   Genes: EUMG_RS02110
   MetaNetX MNXR71594

15. L-Galactono-1,4-lactone:oxygen 3-oxidoreductase (GLACOR)
   L-Galactono-1,4-lactone + O2 <=> L-ascorbate + Hydrogen peroxide + H+  (cytosol)
   Genes: WP_000853969.1

16. D-Gluconate:NAD+ 5-oxidoreductase (GLCNOR)
   D-gluconate + NAD+ <=> 5-Dehydro-D-gluconate + H+ + NADH  (cytosol)
   Genes: WP_000998695.1

17. D-Galactono-1,4-lactone hydroxyacylhydrolase (GLHAH)
   gamma-D-Galactonolactone + H2O <=> D-Galactonate + H+  (cytosol)
   Genes: WP_000635545.1

18. ATP:D-galacturonate 1-phosphotransferase (GLRNTPT)
   ATP + D-Galacturonate <=> ADP + D-Galacturonate 1-phosphate  (cytosol)
   Genes: WP_001295424.1

19. glucuronate isomerase (D-glucuronate) (GUI1), EC 5.3.1.12
   D-glucuronate <=> D-Fructuronate  (cytosol)
   Genes: WP_000187447.1 or EUMG_RS16380
   MetaNetX MNXR2849

20. Mannonate oxidoreductase (MANAO), EC 1.1.1.57
   D-Mannonate + NAD+ <=> D-Fructuronate + H+ + NADH  (cytosol)
   Genes: (EUMG_RS00850 or WP_000848202.1 or EUMG_RS09725 or WP_000527751.1) or WP_000208220.1
   MetaNetX MNXR3421

21. glucuronate isomerase (D-galacturonate) (GUI2), EC 5.3.1.12
   D-Galacturonate <=> D-Tagaturonate  (cytosol)
   Genes: WP_000187447.1 or EUMG_RS16380
   MetaNetX MNXR84894

22. tagaturonate reductase (TAGURr), EC 1.1.1.58
   D-Altronate + NAD+ <=> H+ + NADH + D-Tagaturonate  (cytosol)
   Genes: EUMG_RS00995 or WP_000854624.1
   MetaNetX MNXR4977

23. 3-keto-L-gulonate 6-phosphate decarboxylase (KG6PDC), EC 4.1.1.85
   3-keto-L-gulonate-6-phosphate + H+ => CO2 + L-Xylulose 5-phosphate  (cytosol)
   Genes: EUMG_RS10350
   MetaNetX MNXR3177

24. L-ribulose-5-phosphate 3-epimerase (RB5PE), EC 5.1.3.22, 5.-.-.-
   L-Ribulose 5-phosphate <=> L-Xylulose 5-phosphate  (cytosol)
   Genes: 1068619.3.2099_38.peg
   MetaNetX MNXR5347

25. D-mannonate hydrolyase (MNNH), EC 4.2.1.8
   D-Mannonate => 2-Dehydro-3-deoxy-D-gluconate + H2O  (cytosol)
   Genes: EUMG_RS09730 or WP_000438591.1
   MetaNetX MNXR3617

26. ATP:D-ribulose-5-phosphate 1-phosphotransferase (PRKIN), EC 2.7.1.19
   ATP + D-ribulose 5-phosphate(2-) <=> ADP + H+ + D-Ribulose 1,5-bisphosphate  (cytosol)
   Genes: WP_001274680.1 or EUMG_RS09400
   MetaNetX MNXR8268

27. L-ribulose-phosphate 4-epimerase (RBP4E), EC 5.1.3.4
   L-Ribulose 5-phosphate <=> D-xylulose 5-phosphate(2-)  (cytosol)
   Genes: WP_000888666.1 or EUMG_RS09070
   MetaNetX MNXR4588

28. Rhamnulokinase (RMK2), EC 2.7.1.5
   ATP + L-xylulose <=> ADP + H+ + L-Xylulose 1-phosphate  (cytosol)
   Genes: WP_000144117.1 or EUMG_RS11970
   MetaNetX MNXR73818

29. UDP-glucose 4,6-hydro-lyase (UDP-4-dehydro-6-deoxy-D-glucose-forming) (UDPG46HL)
   UDPglucose <=> H2O + UDP-4-dehydro-6-deoxy-D-glucose  (cytosol)
   Genes: WP_000438591.1 or EUMG_RS09730

30. UDPglucoseNAD+ oxidoreductase (UDPGDr), EC 1.1.1.22
   H2O + 2 NAD+ + UDPglucose <=> 3 H+ + 2 NADH + UDP-D-glucuronate  (cytosol)
   Genes: EUMG_RS21980 or WP_000704855.1
   MetaNetX MNXR70030

31. xylose isomerase (XYLI1), EC 5.3.1.5
   aldehydo-D-xylose <=> D-xylulose  (cytosol)
   Genes: (EUMG_RS13955 or WP_001149592.1) or (WP_000789986.1 or EUMG_RS11360)
   MetaNetX MNXR93714

32. 3-Dehydro-L-gulonate:NAD+ 2-oxidoreductase (3DGUR), EC 1.1.1.130
   3-dehydro-L-gulonate + NADP+ <=> (4R,5S)-4,5,6-trihydroxy-2,3-dioxohexanoate + H+ + NADPH  (cytosol)
   Genes: EUMG_RS13910 or EUMG_RS13910
   MetaNetX MNXR5409

33. 2,3 dioxo-L-gulonate reductase (DOGULNR), EC 1.1.1.-
   (4R,5S)-4,5,6-trihydroxy-2,3-dioxohexanoate + H+ + NADH => 3-dehydro-L-gulonate + NAD+  (cytosol)
   Genes: EUMG_RS13910 or EUMG_RS13910
   MetaNetX MNXR1722

Genes: WP_001198701.1, EUMG_RS13910, EUMG_RS15850, EUMG_RS18055, WP_001058807.1, WP_001199376.1, EUMG_RS16385, EUMG_RS13055, EUMG_RS09065, WP_000151732.1, EUMG_RS24670, EUMG_RS21885, WP_001170701.1, EUMG_RS14170, EUMG_RS18060, WP_000603508.1, EUMG_RS02110, WP_000853969.1, WP_000998695.1, WP_000635545.1, WP_001295424.1, WP_000187447.1, EUMG_RS16380, EUMG_RS10350, EUMG_RS18275, WP_000013588.1, EUMG_RS00850, WP_000848202.1, EUMG_RS09725, WP_000527751.1, WP_000208220.1, EUMG_RS09730, WP_000438591.1, WP_001274680.1, EUMG_RS09400, 1068619.3.2099_38.peg, WP_000888666.1, EUMG_RS09070, WP_000144117.1, EUMG_RS11970, EUMG_RS00995, WP_000854624.1, EUMG_RS21980, WP_000704855.1, EUMG_RS13955, WP_001149592.1, WP_000789986.1, EUMG_RS11360